Alternate Carbon, Levulinate Metabolism in an organism or community that the file does not name
Subsystem of 638_or_mb1_mdr_rdr_dp_mb2_lib_bz_fix (emmaatlls/git_repository_emma), a genome-scale metabolic model of an organism or community that the file does not name. It holds 7 reactions and 2 genes.
The model file names no subsystems; reactions are grouped by the subsystem or pathway that their identifiers have in BiGG, VMH, KEGG or MetaCyc, so a group may be only a fragment of its pathway.

- 4 Oxopentanoate + ATP + CoA => 4 Oxopentanoyl CoA + AMP + Diphosphate in the cytosol. Levulinate CoA ligase, no gene assigned.
- 4 Oxopentanoyl CoA + H+ + NADH => 4 Hydroxypentanoyl CoA + NAD+ in the cytosol. 4 Oxopentanoyl CoA 4 dehydrogenase (NAD), encoded by PIEJJB_02611.
- 4 Hydroxypentanoyl CoA + ATP => 4 Phosphooxypentanoyl CoA + ADP + H+ in the cytosol. 4 Hydroxypentanoyl CoA kinase, encoded by PIEJJB_02169.
- 4 Phosphooxypentanoyl CoA => 3 Pentenoyl CoA + Phosphate in the cytosol. 4 (Phosphooxy pentanoyl CoA mutase, no gene assigned.
- 3 Pentenoyl CoA <=> 2 Pentenoyl CoA in the cytosol. 4 (Phosphooxy pentanoyl CoA mutase, no gene assigned.
- 2 Pentenoyl CoA + H2O => 3-Hydroxypentoyl-CoA in the cytosol. 4 (Phosphooxy pentanoyl CoA mutase, no gene assigned.
- 4 Oxopentanoyl CoA + H+ + NADPH => 4 Hydroxypentanoyl CoA + NADP+ in the cytosol. 4 Oxopentanoyl CoA 4 dehydrogenase (NADP), encoded by PIEJJB_02611.